Corynebacterium glutamicum ATCC 13032_GCF_000011325.1.seed (wupeng1998/PEAR): Streptomycin biosynthesis
Organism: Corynebacterium glutamicum ATCC 13032
8 reactions and 11 genes.
The model file names no subsystems; reactions are grouped by the subsystem or pathway that their identifiers have in BiGG, VMH, KEGG or MetaCyc, so a group may be only a fragment of its pathway.

reaction | equation | compartment | EC | gene rule | PMID
rxn01675_c0: dTTP:alpha-D-glucose-1-phosphate thymidylyltransferase | Glucose-1-phosphate + TTP -> PPi + dTDPglucose | cytosol | 2.7.7.24 | rfbA | -
rxn01997_c0: dTDPglucose 4,6-hydro-lyase | dTDPglucose -> H2O + dTDP-4-oxo-6-deoxy-D-glucose | cytosol | 4.2.1.46 | rfbB | -
rxn02000_c0: dTDP-4-dehydro-6-deoxy-D-glucose 3,5-epimerase | dTDP-4-oxo-6-deoxy-D-glucose <-> dTDP-4-oxo-L-rhamnose | cytosol | 5.1.3.13 | CGL_RS01735 | -
rxn02003_c0: dTDP-6-deoxy-L-mannose:NADP+ 4-oxidoreductase | NADP + dTDP-rhamnose <-> NADPH + H+ + dTDP-4-oxo-L-rhamnose | cytosol | 1.1.1.133 | CGL_RS01735 | -
rxn00216_c0: ATP:D-glucose 6-phosphotransferase | ATP + D-Glucose -> ADP + H+ + D-glucose-6-phosphate | cytosol | 2.7.1.1, 2.7.1.2 | CGL_RS10850 | -
rxn05072_c0: 1D-myo-inositol-3-phosphate lyase (isomerizing) | D-glucose-6-phosphate <-> Inositol 3-phosphate | cytosol | 5.5.1.4 | CGL_RS14930 | -
rxn00883_c0: 1D-myo-Inositol 3-phosphate phosphohydrolase | H2O + Inositol 3-phosphate -> Phosphate + L-Inositol | cytosol | 3.1.3.25 | CGL_RS09500 | -
rxn00879_c0: myo-Inositol:NAD+ 2-oxidoreductase | NAD + L-Inositol <-> NADH + H+ + 2-Inosose | cytosol | 1.1.1.18 | iolG or CGL_RS00875 or CGL_RS00860 or CGL_RS00895 or CGL_RS10470 | -

Genes: CGL_RS01735, rfbB, iolG, CGL_RS00875, CGL_RS00860, CGL_RS00895, CGL_RS10470, rfbA, CGL_RS09500, CGL_RS14930, CGL_RS10850